Valine, leucine and isoleucine biosynthesis in Gardnerella vaginalis
Subsystem of 2702.462 (emmamglass/bacterialvaginosis_interactions), a genome-scale metabolic model of Gardnerella vaginalis. It holds 3 reactions and 3 genes.
The model file names no subsystems; reactions are grouped by the subsystem or pathway that their identifiers have in BiGG, VMH, KEGG or MetaCyc, so a group may be only a fragment of its pathway.
Identifiers like gva:HMPREF0424_0819 are KEGG genes, often of other species, which seem to stand in for this genome's matching genes.

1. Valine--Pyruvate Aminotransferase (rxn29946_c), EC 2.6.1.66
   Pyruvate + L-Valine <=> L-Alanine + 3-Methyl-2-oxobutanoate  (cytosol)
   Genes: gva:HMPREF0424_0819 or gva:HMPREF0424_1311

2. Acetolactate Synthase (rxn27667_c), EC 2.2.1.6
   Pyruvate + H+ + 2-Oxobutyrate <=> CO2 + 2-Aceto-2-hydroxybutanoate  (cytosol)
   Genes: gva:HMPREF0424_1043

3. (S)-2-acetolactate pyruvate-lyase (carboxylating) (rxn30334_c), EC 2.2.1.6, 4.1.3.18
   2 Pyruvate + H+ => CO2 + (2S)-2-hydroxy-2-methyl-3-oxobutanoate  (cytosol)
   Genes: gva:HMPREF0424_1043